Ubiquinone and other terpenoid-quinone biosynthesis in Salmonella enterica subsp enterica serovar Enteritidis str CDC 2010K 1455
Subsystem of AGORA2 Salmonella enterica subsp enterica serovar Enteritidis str CDC 2010K 1455, a genome-scale metabolic model of Salmonella enterica subsp enterica serovar Enteritidis str CDC 2010K 1455, version 2.01. It holds 23 reactions and 18 genes.

1. oxidoreductase, EC 1.14.13.-
   2-Octaprenyl-3-methyl-6-methoxy-1,4-benzoquinone + Nicotinamide adenine dinucleotide phosphate - reduced + O2 => Water + Nicotinamide adenine dinucleotide phosphate + 2-Octaprenyl-3-methyl-5-hydroxy-6-methoxy-1,4-benzoquinone  (cytosol)
   Genes: 886724.3.2466_16.peg or 886724.3.4272_16.peg

2. 3-demethylubiquinone-9 3-o-methyltransferase, EC 2.1.1.64
   S-Adenosyl-L-methionine + 2-Octaprenyl-3-methyl-5-hydroxy-6-methoxy-1,4-benzoquinone <=> S-Adenosyl-L-homocysteine + Ubiquinone-8  (cytosol)
   Genes: 886724.3.3597_11.peg or 886724.3.3597_11.peg or 886724.3.494_11.peg or 886724.3.494_11.peg

3. S-adenosylmethione:2-demthylmenaquinone methyltransferase (menaquinone 8)
   2-Demethylmenaquinone 8 + S-Adenosyl-L-methionine <=> S-Adenosyl-L-homocysteine + proton + Menaquinone 8  (cytosol)
   Genes: 886724.3.17.peg

4. S-adenosylmethione:2-demthylmenaquinole methyltransferase (menaquinone 8), EC 2.1.1.163
   2-Demethylmenaquinol 8 + S-Adenosyl-L-methionine => S-Adenosyl-L-homocysteine + proton + Menaquinol 8  (cytosol)

5. Chorismate pyruvate lyase, EC 4.1.3.40
   chorismate => 4-hydroxybenzoate + Pyruvate  (cytosol)
   Genes: 886724.3.1599_1.peg

6. Hydroxybenzoate octaprenyltransferase, EC 2.5.1.39
   4-hydroxybenzoate + all-trans-Octaprenyl diphosphate => 3-Octaprenyl-4-hydroxybenzoate + Diphosphate  (cytosol)
   Genes: 886724.3.1598_4.peg

7. Octaprenyl-hydroxybenzoate decarboxylase, EC 4.1.1.-
   3-Octaprenyl-4-hydroxybenzoate + proton => 2-Octaprenylphenol + Carbon dioxide  (cytosol)
   Genes: 886724.3.9_6.peg

8. 2-Octaprenylphenol hydroxylase (anaerobic)
   2-Octaprenylphenol + 2 ATP + 3 Water + Nicotinamide adenine dinucleotide => 2-Octaprenyl-6-hydroxyphenol + 2 ADP + 3 proton + Nicotinamide adenine dinucleotide - reduced + 2 hydrogenphosphate  (cytosol)

9. 2-octaprenyl-6-hydroxyphenol methylase, EC 2.1.1.222, 2.1.1.64
   2-Octaprenyl-6-hydroxyphenol + S-Adenosyl-L-methionine => 2-Octaprenyl-6-methoxyphenol + S-Adenosyl-L-homocysteine + proton  (cytosol)
   Genes: 886724.3.3597_11.peg or 886724.3.3597_11.peg or 886724.3.494_11.peg or 886724.3.494_11.peg

10. 2-octaprenyl-6-methoxyphenol hydroxylase, EC 1.14.13.-
   2-Octaprenyl-6-methoxyphenol + O2 => 2-Octaprenyl-6-methoxy-1,4-benzoquinone + Water  (cytosol)
   Genes: 886724.3.2464.peg

11. 2-octaprenyl-6-methoxyphenol hydroxylase (anaerobic), EC 1.14.13.-
   2-Octaprenyl-6-methoxyphenol + 2 ATP + 3 Water + Nicotinamide adenine dinucleotide => 2-Octaprenyl-6-methoxy-1,4-benzoquinol + 2 ADP + 3 proton + Nicotinamide adenine dinucleotide - reduced + 2 hydrogenphosphate  (cytosol)

12. 2-Octaprenyl-6-methoxy-benzoquinol methylase, EC 2.1.1.201
   2-Octaprenyl-6-methoxy-1,4-benzoquinol + S-Adenosyl-L-methionine => 2-Octaprenyl-3-methyl-6-methoxy- 1,4-benzoquinol + S-Adenosyl-L-homocysteine + proton  (cytosol)

13. 2-Octaprenyl-3-methyl-6-methoxy-1,4-benzoquinol hydroxylase (anaerobic), EC 1.14.13.-
   2-Octaprenyl-3-methyl-6-methoxy- 1,4-benzoquinol + 2 ATP + 3 Water + Nicotinamide adenine dinucleotide => 2-Octaprenyl-3-methyl-5-hydroxy-6-methoxy-1,4-benzoquinol + 2 ADP + 3 proton + Nicotinamide adenine dinucleotide - reduced + 2 hydrogenphosphate  (cytosol)

14. 3-Dimethylubiquinonol 3-methyltransferase, EC 2.1.1.64
   2-Octaprenyl-3-methyl-5-hydroxy-6-methoxy-1,4-benzoquinol + S-Adenosyl-L-methionine => S-Adenosyl-L-homocysteine + proton + Ubiquinol-8  (cytosol)

15. isochorismate synthase, EC 5.4.99.6
   chorismate <=> Isochorismate  (cytosol)
   Genes: 886724.3.3632.peg

16. 2-succinyl-5-enolpyruvyl-6-hydroxy-3-cyclohexene-1-carboxylic-acid synthase, EC 2.2.1.9
   2-Oxoglutarate + proton + Isochorismate => 2-Succinyl-5-enolpyruvyl-6-hydroxy-3-cyclohexene-1-carboxylate + Carbon dioxide  (cytosol)
   Genes: 886724.3.3631.peg

17. 2-succinyl-6-hydroxy-2,4-cyclohexadiene-1-carboxylate synthase, EC 4.2.99.20
   2-Succinyl-5-enolpyruvyl-6-hydroxy-3-cyclohexene-1-carboxylate => 2-Succinyl-6-hydroxy-2,4-cyclohexadiene-1-carboxylate + Pyruvate  (cytosol)
   Genes: 886724.3.3630.peg

18. O-succinylbenzoate-CoA synthase, EC 4.2.1.-
   2-Succinyl-6-hydroxy-2,4-cyclohexadiene-1-carboxylate => Water + o-Succinylbenzoate  (cytosol)
   Genes: 886724.3.3628.peg

19. o-succinylbenzoate-CoA ligase, EC 6.2.1.26
   ATP + Coenzyme A + o-Succinylbenzoate => AMP + Diphosphate + O-Succinylbenzoyl-CoA  (cytosol)
   Genes: 886724.3.3627.peg

20. 1,4-dihydroxy-2-naphthoyl-CoA synthase
   proton + O-Succinylbenzoyl-CoA => 1,4-Dihydroxy-2-naphthoyl-CoA + Water  (cytosol)
   Genes: SEEE1455_RS40720

21. 1,4-dihydroxy-2-naphthoyl-CoA hydrolase
   1,4-Dihydroxy-2-naphthoyl-CoA + Water => Coenzyme A + 1,4-Dihydroxy-2-naphthoate + proton  (cytosol)
   Genes: 886724.3.722.peg

22. 1,4-dihydroxy-2-naphthoate octaprenyltransferase
   1,4-Dihydroxy-2-naphthoate + all-trans-Octaprenyl diphosphate => 2-Demethylmenaquinone 8 + Carbon dioxide + proton + Diphosphate  (cytosol)
   Genes: 886724.3.4119.peg

23. naphthoate synthase, EC 4.1.3.36
   O-Succinylbenzoyl-CoA => Coenzyme A + 1,4-Dihydroxy-2-naphthoate  (cytosol)
   Genes: 886724.3.3629.peg

Genes: 886724.3.2466_16.peg, 886724.3.4272_16.peg, 886724.3.2464.peg, 886724.3.17.peg, 886724.3.1599_1.peg, 886724.3.4119.peg, SEEE1455_RS40720, 886724.3.3597_11.peg, 886724.3.494_11.peg, 886724.3.1598_4.peg, 886724.3.3632.peg, 886724.3.722.peg, 886724.3.3629.peg, 886724.3.9_6.peg, 886724.3.3631.peg, 886724.3.3630.peg, 886724.3.3627.peg, 886724.3.3628.peg